Nitrogen metabolism in Helicobacter pylori (strain F32)
Subsystem of Path2Models BMID000000142523, a genome-scale metabolic model of Helicobacter pylori (strain F32). It holds 10 reactions and 8 genes.
The model assigns no subsystems; reactions are grouped by the KEGG pathway of their KEGG reaction, so a group may be only a fragment of its pathway. Arrows are two-way because the pipeline did not curate directions.

1. L-Glutamate:ammonia ligase (ADP-forming) (MNXR32767_i), EC 6.3.1.2
   H(+) + L-glutamine zwitterion + ADP + phosphate <-> NH4(+) + ATP + L-glutamate  (intracellular)
   Genes: HPF32_0492

2. L-Glutamate:NADP+ oxidoreductase (deaminating) (MNXR33333_i), EC 1.4.1.13, 1.4.1.2, 1.4.1.3, 1.4.1.4
   H2O + NADP(+) + L-glutamate <-> H(+) + NH4(+) + 2-oxoglutarate + NADPH  (intracellular)
   Genes: HPF32_0330 or HPF32_0648

3. L-glutamate:NAD+ oxidoreductase (deaminating) (MNXR32818_i), EC 1.4.1.2, 1.4.1.3, 1.4.1.4
   H2O + NAD(+) + L-glutamate <-> H(+) + NADH(2-) + NH4(+) + 2-oxoglutarate  (intracellular)
   Genes: HPF32_0330 or HPF32_0648

4. L-glutamate:NAD+ oxidoreductase (transaminating) (MNXR31608_i), EC 1.4.1.14
   H(+) + NADH(2-) + 2-oxoglutarate + L-glutamine zwitterion <-> NAD(+) + 2 L-glutamate  (intracellular)
   Genes: HPF32_0330 or HPF32_0648

5. L-Glutamate:NADP+ oxidoreductase (transaminating) (MNXR31609_i), EC 1.4.1.13
   H(+) + 2-oxoglutarate + L-glutamine zwitterion + NADPH <-> NADP(+) + 2 L-glutamate  (intracellular)
   Genes: HPF32_0330 or HPF32_0648

6. Formamide amidohydrolase (MNXR2273_i), EC 3.5.1.49
   formamide + H2O <-> NH4(+) + formate  (intracellular)
   Genes: HPF32_1167

7. Reduced flavodoxin:dinitrogen oxidoreductase (ATP-hydrolysing) (MNXR59798_i), EC 1.19.6.1
   H2O + ATP + 6 a reduced flavodoxin + dinitrogen <-> 2 NH4(+) + 6 an oxidized flavodoxin + ADP + phosphate  (intracellular)
   Genes: HPF32_1096

8. reduced ferredoxin:dinitrogen oxidoreductase (ATP-hydrolysing) (MNXR56267_i), EC 1.18.6.1
   8 H(+) + 8 reduced ferredoxin + 16 H2O + 16 ATP + dinitrogen <-> 2 NH4(+) + 8 oxidized ferredoxin + 16 ADP + 16 phosphate + H2  (intracellular)
   Genes: HPF32_1096

9. ethylnitronate:oxygen 2-oxidoreductase (nitrite-forming) (MNXR59104_i), EC 1.13.12.16
   H(+) + nitrite + H2O + flavin mononucleotide + acetaldehyde <-> FMNH2 + nitroethane + dioxygen  (intracellular)
   Genes: HPF32_0742

10. carbonate hydro-lyase (carbon-dioxide-forming) (MNXR2856_i), EC 1.6.5.4, 4.2.1.1
   H(+) + bicarbonate <-> CO(2) + H2O  (intracellular)
   Genes: HPF32_0004 or HPF32_1120